Reactions with no subsystem in Prevotella bivia JCVIHMP010
Subsystem of AGORA2 Prevotella bivia JCVIHMP010, a genome-scale metabolic model of Prevotella bivia JCVIHMP010, version 2.01. It holds 1 reaction.

1. bio1
   0.0079397 10-Formyltetrahydrofolate + 0.0079397 2-Demethylmenaquinone 8 + 0.0079397 5-Methyltetrahydrofolate + 0.0079397 acyl carrier protein + 0.0018061 Peptidoglycan polymer (n subunits) + 0.0079397 Adenosylcobalamin + 0.26756 L-alanine + 0.0079397 S-Adenosyl-L-methionine + 0.1934 L-arginine + 0.14833 L-asparagine + 0.14833 L-aspartate + 41.2914 ATP + 0.0079397 calcium(2+) + 0.0079397 Chloride + 0.0085871 cardiolipin (tetraoctadecanoyl, n-C18:0) + 0.0085871 cardiolipin (14-methyl-hexadecanoyl, anteiso-C17) + 0.0085871 cardiolipin (15-methyl-hexadecanoyl, iso-C17) + 0.0079397 Coenzyme A + 0.0079397 Co2+ + 0.025039 core oligosaccharide lipid A + 0.026124 CTP + 0.0079397 Cu2+ + 0.056954 L-cysteine + 0.016179 dATP + 0.010697 dCTP + 0.010697 dGTP + DNA replication + 0.02504 dTDP-L-rhamnose + 0.016179 dTTP + 0.0079397 Flavin adenine dinucleotide oxidized + 0.0079397 Fe2+ + 0.0079397 Fe3+ + 0.261 L-glutamine + 0.261 L-glutamate + 0.40933 Glycine + 0.0079397 Reduced glutathione + 0.042403 GTP + 41.257 proton + 0.081948 L-histidine + 0.27043 L-isoleucine + 0.0079397 potassium + 0.02504 KDO(2)-lipid IV(A) with laurate + 0.34746 L-leucine + 0.3237 L-lysine + 0.1135 L-methionine + 0.0079397 magnesium + 0.0079397 Mn2+ + 0.0079397 Menaquinone 8 + 0.0079397 Nicotinamide adenine dinucleotide + 0.0079397 Nicotinamide adenine dinucleotide phosphate + 0.0085871 phosphatidylethanolamine (dioctadecanoyl, n-C18:0) + 0.0085871 Phosphatidylethanolamine (14-methyl-hexadecanoyl, anteiso-C17) + 0.0085871 Phosphatidylethanolamine (15-methyl-hexadecanoyl, iso-C17) + 0.0085871 Phosphatidylglycerol (dioctadecanoyl, n-C18:0) + 0.0085871 Phosphatidylglycerol (14-methyl-hexadecanoyl, anteiso-C17) + 0.0085871 Phosphatidylglycerol (15-methyl-hexadecanoyl, iso-C17) + 0.17619 L-phenylalanine + 0.0079397 Protoheme + 0.16103 L-proline + Protein biosynthesis + 0.0079397 Putrescine + 0.0079397 Pyridoxal 5-phosphate + 0.0079397 Ubiquinone-8 + 0.0079397 Riboflavin + RNA transcription + 0.21675 L-serine + 0.0079397 Siroheme + 0.0079397 sulfate + 0.0079397 Spermidine + 0.0079397 5,6,7,8-Tetrahydrofolate + 0.0079397 Thiamine diphosphate + 0.18684 L-threonine + 0.054496 L-tryptophan + 0.11104 L-tyrosine + 0.0018061 Undecaprenyl diphosphate + 0.028225 UTP + 0.30772 L-valine + 0.0079397 Zinc → 0.0072242 Peptidoglycan polymer (n-1 subunits) + 41.257 ADP + 0.0079397 apoprotein + Produced biomass + 0.0079397 Cobinamide + 0.0079397 5,6-Dimethylbenzimidazole + 45.354 Water + 41.2491 hydrogenphosphate + 0.1849 Diphosphate  (cytoplasm)